Phenylalanine, tyrosine and tryptophan biosynthesis in Methylobacterium radiotolerans JCM 2831
Subsystem of KBase model GCF_000019725.1, a genome-scale metabolic model of Methylobacterium radiotolerans JCM 2831. It holds 19 reactions and 19 genes.
The model file names no subsystems; reactions are grouped by the subsystem or pathway that their identifiers have in BiGG, VMH, KEGG or MetaCyc, so a group may be only a fragment of its pathway.

1. ATP:shikimate 3-phosphotransferase, EC 2.7.1.71
   ATP + Shikimate <-> ADP + H+ + 3-phosphoshikimate  (cytosol)
   Genes: MRAD2831_RS35385

2. Phosphoenolpyruvate:3-phosphoshikimate 5-O-(1-carboxyvinyl)-transferase, EC 2.5.1.19
   Phosphoenolpyruvate + 3-phosphoshikimate <-> Phosphate + 5-O--1-Carboxyvinyl-3-phosphoshikimate  (cytosol)
   Genes: aroA

3. 5-O-(1-Carboxyvinyl)-3-phosphoshikimate phosphate-lyase (chorismate-forming), EC 4.2.3.5
   5-O--1-Carboxyvinyl-3-phosphoshikimate -> Phosphate + Chorismate  (cytosol)
   Genes: aroC

4. Chorismate pyruvate-lyase (amino-accepting), EC 4.1.3.27
   L-Glutamine + Chorismate -> Pyruvate + L-Glutamate + H+ + Anthranilate  (cytosol)
   Genes: trpE and MRAD2831_RS47380

5. N-(5-Phospho-D-ribosyl)anthranilate:pyrophosphate phosphoribosyl-transferase, EC 2.4.2.18
   Anthranilate + PRPP -> PPi + H+ + N-5-phosphoribosyl-anthranilate  (cytosol)
   Genes: trpD

6. N-(5-Phospho-beta-D-ribosyl)anthranilate ketol-isomerase, EC 5.3.1.24
   N-5-phosphoribosyl-anthranilate <-> 1-(2-carboxyphenylamino)-1-deoxyribulose 5-phosphate  (cytosol)
   Genes: MRAD2831_RS44115

7. 1-(2-Carboxyphenylamino)-1-deoxy-D-ribulose-5-phosphate carboxy-lyase(cyclizing), EC 4.1.1.48
   H+ + 1-(2-carboxyphenylamino)-1-deoxyribulose 5-phosphate -> H2O + CO2 + Indoleglycerol phosphate  (cytosol)
   Genes: trpC

8. (1S,2R)-1-C-(indol-3-yl)glycerol 3-phosphate D-glyceraldehyde-3-phosphate-lyase, EC 4.1.2.8, 4.2.1.20
   Indoleglycerol phosphate <-> Glyceraldehyde3-phosphate + indol  (cytosol)
   Genes: trpA and trpB

9. L-serine hydro-lyase (adding indole; L-tryptophan-forming), EC 4.2.1.122, 4.2.1.20
   L-Serine + indol -> H2O + L-Tryptophan  (cytosol)
   Genes: trpA and trpB

10. chorismate pyruvate-lyase (amino-accepting; anthranilate-forming), EC 4.1.3.27
   NH3 + Chorismate -> H2O + Pyruvate + H+ + Anthranilate  (cytosol)
   Genes: trpE and MRAD2831_RS47380

11. Chorismate pyruvatemutase, EC 5.4.99.5
   Chorismate -> Prephenate  (cytosol)

12. Prephenate:NAD+ oxidoreductase(decarboxylating), EC 1.3.1.12
   NAD + Prephenate -> NADH + CO2 + p-hydroxyphenylpyruvate  (cytosol)
   Genes: MRAD2831_RS41260

13. Prephenate:NADP+ oxidoreductase(decarboxylating), EC 1.3.1.13
   NADP + Prephenate -> NADPH + CO2 + p-hydroxyphenylpyruvate  (cytosol)
   Genes: MRAD2831_RS41260

14. prephenate hydro-lyase (decarboxylating; phenylpyruvate-forming), EC 4.2.1.51, 4.2.1.91
   H+ + Prephenate -> H2O + CO2 + Phenylpyruvate  (cytosol)
   Genes: MRAD2831_RS50095

15. L-arogenate:2-oxoglutarate aminotransferase, EC 2.6.1.57, 2.6.1.78
   Oxaloacetate + Pretyrosine <-> L-Aspartate + Prephenate  (cytosol)
   Genes: MRAD2831_RS41265

16. Shikimate:NADP+ 3-oxidoreductase, EC 1.1.1.25, 1.1.1.282
   NADP + Shikimate <-> NADPH + H+ + 3-Dehydroshikimate  (cytosol)
   Genes: MRAD2831_RS33650 and MRAD2831_RS53200

17. Phosphoenolpyruvate:D-erythrose-4-phosphate C-(1-carboxyvinyl)transferase (phosphate hydrolysing, 2-carboxy-2-oxoethyl-forming), EC 2.5.1.54, 4.1.2.15
   H2O + Phosphoenolpyruvate + D-Erythrose4-phosphate -> Phosphate + DAHP  (cytosol)
   Genes: MRAD2831_RS45350

18. 2-Dehydro-3-deoxy-D-arabino-heptonate 7-phosphate phosphate-lyase (cyclyzing), EC 4.2.3.4
   DAHP -> Phosphate + 5-Dehydroquinate  (cytosol)
   Genes: aroB

19. 3-Dehydroquinate hydro-lyase, EC 4.2.1.10
   5-Dehydroquinate -> H2O + 3-Dehydroshikimate  (cytosol)
   Genes: aroQ and MRAD2831_RS47980